One subsystem of BPE_RA10 (Devlin-Moyer/macaw), a genome-scale metabolic model of an organism or community that the file does not name: 3 reactions and 3 genes.

reaction | equation | compartment | EC | gene rule | PMID
HMP kinase;hydroxymethylpyrimidine kinase;4-amino-2-methyl-5-hydroxymethylpyrimidine kinase;hydroxymethylpyrimidine (HMP) kinase | ATP + 4-amino-2-methyl-5-pyrimidinemethanol => ADP + 4-amino-2-methyl-5-(phosphooxymethyl)pyrimidine + H+ | system | 2.7.1.49 | BP1321 or BP3598 | -
HMP-P kinase;hydroxymethylpyrimidine phosphate (HMP-P) kinase;4-amino-2-methyl-5-hydroxymethylpyrimidine phosphate kinase;4-amino-2-methyl-5-phosphomethylpyrimidine kinase | 4-amino-2-methyl-5-(phosphooxymethyl)pyrimidine + ATP => ADP + 4-amino-2-methyl-5-(diphosphomethyl)pyrimidine | system | 2.7.4.7 | BP3598 | -
thiamine phosphate synthase;thiamine monophosphate pyrophosphorylase;TMP diphosphorylase;thiamine-phosphate diphosphorylase | 4-amino-2-methyl-5-(diphosphomethyl)pyrimidine + H+ + 4-methyl-5-(2-phosphooxyethyl)thiazole => diphosphate + thiamine phosphate | system | 2.5.1.3 | BP0316 | -

Subsystem: thiamine formation from pyrithiamine and oxythiamine (yeast)